Valine, leucine, and isoleucine metabolism in an organism or community that the file does not name
Subsystem of bg11-EX_photon_e:127.48-control_30Context_Model (extrevaro/e-merlin), a genome-scale metabolic model of an organism or community that the file does not name. It holds 17 reactions and 13 genes.
The model file names no subsystems; reactions are grouped by the subsystem or pathway that their identifiers have in BiGG, VMH, KEGG or MetaCyc, so a group may be only a fragment of its pathway.

- H+ + 2 Pyruvate → CO2 + (S)-2-Acetolactate in the cytosol. Acetolactate synthase (EC 2.2.1.6), encoded by SGL_RS09105 and SGL_RS09150 and SGL_RS13860.
- H+ + NADPH + (S)-2-Acetolactate → NADP+ + (R)-2,3-Dihydroxy-3-methylbutanoate in the cytosol. Ketol-acid reductoisomerase (2,3-dihydroxy-3-methylbutanoate) (EC 1.1.1.383, 1.1.1.86), encoded by SGL_RS17215.
- (R)-2,3-Dihydroxy-3-methylbutanoate → H2O + 3-Methyl-2-oxobutanoate in the cytosol. Dihydroxy-acid dehydratase (2,3-dihydroxy-3-methylbutanoate) (EC 4.2.1.9), encoded by SGL_RS18015.
- H2O + Acetyl-CoA + 3-Methyl-2-oxobutanoate → H+ + CoA + 3-Carboxy-3-hydroxy-4-methylpentanoate in the cytosol. 2-isopropylmalate synthase (EC 2.3.3.13), encoded by SGL_RS11140 or SGL_RS12850.
- H2O + 2-Isopropylmaleate ⇌ 3-Carboxy-3-hydroxy-4-methylpentanoate in the cytosol. 2-isopropylmalate hydratase (EC 4.2.1.33), encoded by SGL_RS10800 and SGL_RS17620.
- 2-Oxoglutarate + L-Valine ⇌ L-Glutamate + 3-Methyl-2-oxobutanoate in the cytosol. Valine transaminase (EC 2.6.1.42, 2.6.1.6), encoded by SGL_RS16510.
- 2-Oxoglutarate + L-Isoleucine ⇌ L-Glutamate + (S)-3-Methyl-2-oxopentanoate in the cytosol. Isoleucine transaminase (EC 2.6.1.42), encoded by SGL_RS16510.
- L-Glutamate + 4-Methyl-2-oxopentanoate → 2-Oxoglutarate + L-Leucine in the cytosol. Leucine transaminase (irreversible) (EC 2.6.1.42, 2.6.1.6, 2.6.1.67), encoded by SGL_RS16510.
- 2-Oxoglutarate + L-Leucine ⇌ L-Glutamate + 4-Methyl-2-oxopentanoate in the cytosol. Leucine transaminase (EC 2.6.1.42, 2.6.1.6, 2.6.1.67), encoded by SGL_RS16510.
- NAD+ + 3-Hydroxy-2-methylpropanoate → H+ + NADH + (S)-Methylmalonate semialdehyde in the cytosol. 3-hydroxyisobutyrate dehydrogenase (EC 1.1.1.35), encoded by SGL_RS13640.
- NAD+ + 3-Carboxy-2-hydroxy-4-methylpentanoate → H+ + NADH + 3-Carboxy-4-methyl-2-oxopentanoate in the cytosol. 3-isopropylmalate dehydrogenase (EC 1.1.1.85), encoded by SGL_RS09375.
- H+ + 3-Carboxy-4-methyl-2-oxopentanoate → CO2 + 4-Methyl-2-oxopentanoate in the cytosol. 2-Oxo-4-methyl-3-carboxypentanoate decarboxylation (EC 1.1.1.85), no gene assigned.
- 3-Carboxy-2-hydroxy-4-methylpentanoate ⇌ H2O + 2-Isopropylmaleate in the cytosol. 3-isopropylmalate dehydratase (EC 4.2.1.33), encoded by SGL_RS10800 and SGL_RS17620.
- L-Threonine → Ammonium + 2-Oxobutanoate in the cytosol. L-threonine deaminase (EC 4.3.1.19), encoded by SGL_RS06140.
- H+ + Pyruvate + 2-Oxobutanoate → CO2 + (S)-2-Aceto-2-hydroxybutanoate in the cytosol. 2-aceto-2-hydroxybutanoate synthase (EC 2.2.1.6), encoded by SGL_RS09105 and SGL_RS09150 and SGL_RS13860.
- H+ + NADPH + (S)-2-Aceto-2-hydroxybutanoate → NADP+ + (R)-2,3-Dihydroxy-3-methylpentanoate in the cytosol. Ketol-acid reductoisomerase (2-Acetolactate) (EC 1.1.1.86), encoded by SGL_RS17215.
- (R)-2,3-Dihydroxy-3-methylpentanoate → H2O + (S)-3-Methyl-2-oxopentanoate in the cytosol. Dihydroxy-acid dehydratase (2,3-dihydroxy-3-methylpentanoate) (EC 4.2.1.9), encoded by SGL_RS18015.

Genes: SGL_RS09105, SGL_RS09150, SGL_RS13860, SGL_RS13640, SGL_RS16510, SGL_RS18015, SGL_RS09375, SGL_RS10800, SGL_RS17620, SGL_RS11140, SGL_RS12850, SGL_RS17215, SGL_RS06140